MEint10152_SEED_model (celawson87/reverseEcology): Ubiquinone and other terpenoid-quinone biosynthesis
Organism: an organism or community that the file does not name
4 reactions and 6 genes.
The model file names no subsystems; reactions are grouped by the subsystem or pathway that their identifiers have in BiGG, VMH, KEGG or MetaCyc, so a group may be only a fragment of its pathway.

1. L-Tyrosine:2-oxoglutarate aminotransferase (rxn00527_c0), EC 2.6.1.5
   2-Oxoglutarate + L-Tyrosine <-> p-hydroxyphenylpyruvate + L-Glutamate  (cytosol_0)
   Genes: MEint10152_CDS_726 and unknown gene

2. O-succinylbenzoate-CoA synthase (rxn02832_c0), EC 4.2.1.-
   SHCHC -> Succinylbenzoate + H2O  (cytosol_0)
   Genes: MEint10152_CDS_1955

3. O-Succinylbenzoate:CoA ligase (AMP-forming) (rxn02831_c0), EC 6.2.1.26
   Succinylbenzoate + H+ + ATP + CoA -> AMP + Succinylbenzoyl-CoA + PPi  (cytosol_0)
   Genes: MEint10152_CDS_241 or MEint10152_CDS_1215 or MEint10152_CDS_232

4. rxn05024 (rxn05024_c0), EC 4.1.3.36
   H+ + Succinylbenzoyl-CoA -> H2O + 1,4-Dihydroxy-2-naphthoyl-CoA  (cytosol_0)
   Genes: MEint10152_CDS_234

Genes: MEint10152_CDS_726, MEint10152_CDS_234, MEint10152_CDS_241, MEint10152_CDS_1215, MEint10152_CDS_232, MEint10152_CDS_1955